Cardiolipin Biosynthesis CL(13:0/a-13:0/a-15:0/i-24:0) (SMP0196241, PW197934)

Organism: Homo sapiens
Category: Metabolite Pathway / Metabolic

Summary
Cardiolipin (CL) is an important component of the inner mitochondrial membrane where it constitutes about 20% of the total lipid composition. It is essential for the optimal function of numerous enzymes that are involved in mitochondrial energy metabolism (Wikipedia). Cardiolipin biosynthesis occurs mainly in the mitochondria, but there also exists an alternative synthesis route for CDP-diacylglycerol that takes place in the endoplasmic reticulum. This second route may supplement this pathway. All membrane-localized enzymes are coloured dark green in the image. First, dihydroxyacetone phosphate (or glycerone phosphate) from glycolysis is used by the cytosolic enzyme glycerol-3-phosphate dehydrogenase [NAD(+)] to synthesize sn-glycerol 3-phosphate. Second, the mitochondrial outer membrane enzyme glycerol-3-phosphate acyltransferase esterifies an acyl-group to the sn-1 position of sn-glycerol 3-phosphate to form 1-acyl-sn-glycerol 3-phosphate (lysophosphatidic acid or LPA). Third, the enzyme 1-acyl-sn-glycerol-3-phosphate acyltransferase converts LPA into phosphatidic acid (PA or 1,2-diacyl-sn-glycerol 3-phosphate) by esterifying an acyl-group to the sn-2 position of the glycerol backbone. PA is then transferred to the inner mitochondrial membrane to continue cardiolipin synthesis. Fourth, magnesium-dependent phosphatidate cytidylyltransferase catalyzes the conversion of PA into CDP-diacylglycerol. Fifth, CDP-diacylglycerol--glycerol-3-phosphate 3-phosphatidyltransferase synthesizes phosphatidylglycerophosphate (PGP). Sixth, phosphatidylglycerophosphatase and protein-tyrosine phosphatase dephosphorylates PGP to form phosphatidylglycerol (PG). Last, cardiolipin synthase catalyzes the synthesis of cardiolipin by transferring a phosphatidyl group from a second CDP-diacylglycerol to PG. It requires a divalent metal cation cofactor.

Reactions among these elements
1. Dihydroxyacetone phosphate + NADH => Glycerol 3-phosphate + NAD; catalyst: Glycerol-3-phosphate dehydrogenase [NAD(+)], cytoplasmic (GPD1)

Proteins
Glycerol-3-phosphate dehydrogenase [NAD(+)], cytoplasmic (GPD1, P21695); 1-Acyl-sn-glycerol-3-phosphate acyltransferase epsilon (AGPAT5, Q9NUQ2); Phosphatidate cytidylyltransferase 2 (CDS2, O95674); CDP-diacylglycerol--glycerol-3-phosphate 3-phosphatidyltransferase, mitochondrial (PGS1, Q32NB8); Phosphatidylglycerophosphatase and protein-tyrosine phosphatase 1 (PTPMT1, Q8WUK0); Cardiolipin synthase (CRLS1, Q9UJA2); Glycerol-3-phosphate acyltransferase

Genes in the diagram
GPAM

Metabolites
Anteisotridecanoyl-CoA; CDP-DG(a-15:0/i-24:0); Coenzyme A; Cytidine monophosphate; Cytidine triphosphate; Dihydroxyacetone phosphate; Glycerol 3-phosphate; Hydrogen Ion; NAD; NADH; PG(16:0/16:0); Phosphate; Pyrophosphate; Tridecanoyl-CoA; Water

References
PMID 16678169, PMID 21173190, PMID 22409430, PMID 18238778, PMID 16460752, PMID 24549054, PMID 7772607, PMID 14702039, PMID 17974005